1380767.3 (emmamglass/PATHGENN): One carbon pool by folate
Organism: Campylobacter jejuni subsp. jejuni 00-2426
6 reactions and 6 genes.
The model file names no subsystems; reactions are grouped by the subsystem or pathway that their identifiers have in BiGG, VMH, KEGG or MetaCyc, so a group may be only a fragment of its pathway.
The model names genes by KEGG entries, such as cji:CJSA_0810. These are probably homologs, not this organism's own genes.

- H+ + 10-Formyltetrahydrofolate ⇌ 5-10-Methenyltetrahydrofolate + H2O in the cytosol. Methenyltetrahydrofolate Cyclohydrolase (EC 3.5.4.9), encoded by cji:CJSA_0810 or pbk:Back11_04660.
- NADPH + 5-10-Methenyltetrahydrofolate ⇌ NADP + 5-10-Methylenetetrahydrofolate in the cytosol. Methylenetetrahydrofolate Dehydrogenase (Nadp+) (EC 1.5.1.5), encoded by cji:CJSA_0810 or pbk:Back11_04660.
- NADH + H+ + 5-10-Methylenetetrahydrofolate ⇌ 5-Methyltetrahydrofolate + NAD in the cytosol. 5-Methyltetrahydrofolate:Nad+ Oxidoreductase (EC 1.5.1.20), encoded by cje:Cj1202.
- NADPH + H+ + 5-10-Methylenetetrahydrofolate ⇌ NADP + 5-Methyltetrahydrofolate in the cytosol. 5,10-methylenetetrahydrofolate reductase (FADH)-(NADP) (EC 1.5.1.20), encoded by cje:Cj1202.
- N-Formyl-GAR + 2 H+ + Tetrahydrofolate ⇌ GAR + H2O + 5-10-Methenyltetrahydrofolate in the cytosol. N2-Formyl-N1-(5-phospho-D-ribosyl)glycinamide formyltransferase (EC 2.1.2.2), encoded by cji:CJSA_0177.
- L-Methionyl-tRNA + 10-Formyltetrahydrofolate ⇌ N-Formylmethionyl-tRNA + H+ + Tetrahydrofolate in the cytosol. 10-Formyltetrahydrofolate:L-methionyl-tRNA N-formyltransferase (EC 2.1.2.9), encoded by exm:U719_10860 or cje:Cj0098.

Genes: cji:CJSA_0810, pbk:Back11_04660, cji:CJSA_0177, cje:Cj1202, exm:U719_10860, cje:Cj0098